One subsystem of AGORA2 Escherichia coli 5 0959, a genome-scale metabolic model of Escherichia coli 5 0959, version 2.01: 10 reactions and 6 genes.

- N-Acetyl-D-galactosaminyl-1,4-beta-N-acetylneuraminyl-2,3-alpha-D- galactosyl-1,4-beta-D-glucosylceramide + H2O ⇌ N-acetylneuraminate + GA2 in the cytosol. N-Acetyl-D-galactosaminyl-(N-acetylneuraminyl)-D-galactosyl-D-glucosylceramide Hydrolase, encoded by WP_000871512.1.
- beta-D-Galactosyl-1,4-beta-D-glucosylceramide + N-acetylneuraminate ⇌ alpha-N-acetylneuraminosyl-(2->3)-beta-D-galactosyl-(1->4)-beta-D-glucosylceramide(1-) + H2O in the cytosol. (N-Acetylneuraminyl)-D-galactosyl-D-glucosylceramide hydrolase, encoded by WP_000871512.1.
- beta-D-Galactosyl-1,4-beta-D-glucosylceramide + H2O ⇌ D-Galactose + D-glucosyl-N-acylsphingosine in the cytosol. beta-D-Galactosyl-1,4-beta-D-glucosylceramide galactohydrolase, encoded by EC50959_RS14335.
- beta-D-Galactosyl-1,4-beta-D-glucosylceramide + H2O ⇌ beta D-Galactose + D-glucosyl-N-acylsphingosine in the cytosol. beta-D-Galactosyl-1,4-beta-D-glucosylceramide galactohydrolase, encoded by EC50959_RS14335.
- N-acetylneuraminosyl-D-galactosyl-N-acetyl-D-galactosaminyl-(N-acetylneuraminosyl)-D-galactosyl-D-glucosylceramide dianion + H2O → N-acetylneuraminate + ganglioside GM1 in the cytosol. Sialidase, Cytosol (Neu2), encoded by WP_000871512.1.
- H+ + Palmitoyl-CoA (n-C16:0CoA) + L-serine → (2S)-1-hydroxy-3-oxooctadecan-2-aminium + CO2 + CoA in the cytosol. Serine C-Palmitoyltransferase (EC 2.3.1.50), encoded by WP_000184804.1.
- N-methylethanolaminium phosphate(1-) + S-Adenosyl-L-methionine ⇌ Phosphodimethylethanolamine + S-Adenosyl-L-homocysteine + 2 H+ in the cytosol. S-Adenosyl-L-Methionine:Methylethanolamine Phosphate N-Methyltransferase (EC 2.1.1.103), encoded by WP_000139044.1.
- Phosphodimethylethanolamine + S-Adenosyl-L-methionine ⇌ S-Adenosyl-L-homocysteine + choline phosphate(1-) in the cytosol. S-Adenosyl-L-Methionine:Phosphodimethylethanolamine N-Methyltransferase (EC 2.1.1.103), encoded by WP_000139044.1.
- H2O + sphingomyelin betaine → choline phosphate(1-) + N-acylsphingosine + H+ in the cytosol. Sphingomyelin Phosphodiesterase (EC 3.1.4.12), encoded by EC50959_RS09620.
- N-acylsphingosine + Phosphatidylcholine → diglyceride + sphingomyelin betaine in the cytosol. Sphingomyelin Synthase (Homo Sapiens), encoded by WP_000461657.1.

Subsystem: Sphingolipid metabolism